KBase model GCF_000092505.1: Glycerophospholipid metabolism
Organism: Leuconostoc kimchii IMSNU 11154
44 reactions and 11 genes.
The model file names no subsystems; reactions are grouped by the subsystem or pathway that their identifiers have in BiGG, VMH, KEGG or MetaCyc, so a group may be only a fragment of its pathway.

reaction | equation | compartment | EC | gene rule | PMID
rxn08296_c0: diacylglycerol kinase (n-C14:1) | ATP + 1,2-Diacyl-sn-glycerol ditetradec-7-enoyl <-> ADP + 1,2-ditetradec-7-enoyl-sn-glycerol 3-phosphate | cytosol | 2.7.1.107 | LKI_RS10310 | -
rxn08308_c0: CDP-diacylglycerol synthetase (n-C14:1) | CTP + 1,2-ditetradec-7-enoyl-sn-glycerol 3-phosphate <-> PPi + H+ + CDP-1,2-ditetradec-7-enoylglycerol | cytosol | 2.7.7.41 | LKI_RS01885 | -
rxn09110_c0: Phosphatidylglycerol synthase (n-C14:1) | Glycerol-3-phosphate + CDP-1,2-ditetradec-7-enoylglycerol <-> CMP + Phosphatidylglycerophosphate ditetradec-7-enoyl | cytosol | 2.7.8.5 | LKI_RS08755 | -
rxn08669_c0: Glycerophosphodiester phosphodiesterase (Glycerophosphoglycerol) | H2O + Glycerophosphoglycerol -> H+ + Glycerol-3-phosphate + Glycerol | cytosol | 3.1.4.46 | LKI_RS03240 and LKI_RS03370 and LKI_RS09850 | -
rxn00612_c0: sn-Glycerol-3-phosphate:NADP+ 2-oxidoreductase | NADP + Glycerol-3-phosphate <-> NADPH + H+ + Glycerone-phosphate | cytosol | 1.1.1.94 | LKI_RS08820 | -
rxn00611_c0: sn-Glycerol-3-phosphate:NAD+ 2-oxidoreductase | NAD + Glycerol-3-phosphate <-> NADH + H+ + Glycerone-phosphate | cytosol | 1.1.1.8, 1.1.1.94 | LKI_RS08820 | -
rxn08551_c0: glycerol-3-phosphate acyltransferase (C18:0) | H+ + Glycerol-3-phosphate + Octadecanoyl-ACP -> ACP + 1-octadecanoyl-sn-glycerol 3-phosphate | cytosol | 2.3.1.15 | LKI_RS09555 and LKI_RS03115 | -
rxn08088_c0: 1-octadecanoyl-sn-glycerol 3-phosphate O-acyltransferase (n-C18:0) | 2 H+ + Octadecanoyl-ACP + 1-octadecanoyl-sn-glycerol 3-phosphate -> ACP + 1,2-dioctadecanoyl-sn-glycerol 3-phosphate | cytosol | 2.3.1.51 | LKI_RS01610 | -
rxn08311_c0: CDP-diacylglycerol synthetase (n-C18:0) | CTP + 1,2-dioctadecanoyl-sn-glycerol 3-phosphate <-> PPi + H+ + CDP-1,2-dioctadecanoylglycerol | cytosol | 2.7.7.41 | LKI_RS01885 | -
rxn09113_c0: Phosphatidylglycerol synthase (n-C18:0) | Glycerol-3-phosphate + CDP-1,2-dioctadecanoylglycerol <-> CMP + Phosphatidylglycerophosphate dioctadecanoyl | cytosol | 2.7.8.5 | LKI_RS08755 | -
rxn09106_c0: phosphatidylglycerol phosphate phosphatase (n-C18:0) | H2O + Phosphatidylglycerophosphate dioctadecanoyl -> Phosphate + H+ + Phosphatidylglycerol dioctadecanoyl | cytosol | 3.1.3.27 | - | -
rxn09210_c0: Phosphatidylserine syntase (n-C18:0) | L-Serine + CDP-1,2-dioctadecanoylglycerol -> CMP + 2 H+ + phosphatidylserine dioctadecanoyl | cytosol | 2.7.8.8 | - | -
rxn09202_c0: Phosphatidylserine decarboxylase (n-C18:0) | 2 H+ + phosphatidylserine dioctadecanoyl -> CO2 + phosphatidylethanolamine dioctadecanoyl | cytosol | 4.1.1.65 | - | -
rxn08299_c0: diacylglycerol kinase (n-C18:0) | ATP + 1,2-Diacyl-sn-glycerol dioctadecanoyl <-> ADP + 1,2-dioctadecanoyl-sn-glycerol 3-phosphate | cytosol | 2.7.1.107 | LKI_RS10310 | -
rxn09111_c0: Phosphatidylglycerol synthase (n-C16:0) | Glycerol-3-phosphate + CDP-1,2-dihexadecanoylglycerol <-> CMP + Phosphatidylglycerophosphate dihexadecanoyl | cytosol | 2.7.8.5 | LKI_RS08755 | -
rxn09114_c0: Phosphatidylglycerol synthase (n-C18:1) | Glycerol-3-phosphate + CDP-1,2-dioctadec-11-enoylglycerol <-> CMP + Phosphatidylglycerophosphate dioctadec-11-enoyl | cytosol | 2.7.8.5 | LKI_RS08755 | -
rxn08546_c0: glycerol-3-phosphate acyltransferase (C12:0) | Glycerol-3-phosphate + Dodecanoyl-ACP -> ACP + 1-dodecanoyl-sn-glycerol 3-phosphate | cytosol | 2.3.1.15 | LKI_RS09555 and LKI_RS03115 | -
rxn08083_c0: 1-tetradecanoyl-sn-glycerol 3-phosphate O-acyltransferase (n-C12:0) | H+ + Dodecanoyl-ACP + 1-dodecanoyl-sn-glycerol 3-phosphate -> ACP + 1,2-didodecanoyl-sn-glycerol 3-phosphate | cytosol | 2.3.1.51 | LKI_RS01610 | -
rxn08306_c0: CDP-diacylglycerol synthetase (n-C12:0) | CTP + 1,2-didodecanoyl-sn-glycerol 3-phosphate <-> PPi + H+ + CDP-1,2-didodecanoylglycerol | cytosol | 2.7.7.41 | LKI_RS01885 | -
rxn09108_c0: Phosphatidylglycerol synthase (n-C12:0) | Glycerol-3-phosphate + CDP-1,2-didodecanoylglycerol <-> CMP + Phosphatidylglycerophosphate didodecanoyl | cytosol | 2.7.8.5 | LKI_RS08755 | -
rxn08294_c0: diacylglycerol kinase (n-C12:0) | ATP + 1,2-Diacyl-sn-glycerol didodecanoyl <-> ADP + 1,2-didodecanoyl-sn-glycerol 3-phosphate | cytosol | 2.7.1.107 | LKI_RS10310 | -
rxn08547_c0: glycerol-3-phosphate acyltransferase (C14:0) | Glycerol-3-phosphate + Myristoyl-ACP -> ACP + 1-tetradecanoyl-sn-glycerol 3-phosphate | cytosol | 2.3.1.15 | LKI_RS09555 and LKI_RS03115 | -
rxn08084_c0: 1-tetradecanoyl-sn-glycerol 3-phosphate O-acyltransferase (n-C14:0) | H+ + Myristoyl-ACP + 1-tetradecanoyl-sn-glycerol 3-phosphate -> ACP + 1,2-ditetradecanoyl-sn-glycerol 3-phosphate | cytosol | 2.3.1.51 | LKI_RS01610 | -
rxn08307_c0: CDP-diacylglycerol synthetase (n-C14:0) | CTP + 1,2-ditetradecanoyl-sn-glycerol 3-phosphate <-> PPi + H+ + CDP-1,2-ditetradecanoylglycerol | cytosol | 2.7.7.41 | LKI_RS01885 | -
rxn09109_c0: Phosphatidylglycerol synthase (n-C14:0) | Glycerol-3-phosphate + CDP-1,2-ditetradecanoylglycerol <-> CMP + Phosphatidylglycerophosphate ditetradecanoyl | cytosol | 2.7.8.5 | LKI_RS08755 | -
rxn08295_c0: diacylglycerol kinase (n-C14:0) | ATP + 1,2-Diacyl-sn-glycerol ditetradecanoyl <-> ADP + 1,2-ditetradecanoyl-sn-glycerol 3-phosphate | cytosol | 2.7.1.107 | LKI_RS10310 | -
rxn08552_c0: glycerol-3-phosphate acyltransferase (C18:1) | 2 H+ + Glycerol-3-phosphate + Octadecenoyl-ACP -> ACP + 1-octadec-11-enoyl-sn-glycerol 3-phosphate | cytosol | 2.3.1.15 | LKI_RS09555 and LKI_RS03115 | -
rxn08089_c0: 1-octadec-7-enoyl-sn-glycerol 3-phosphate O-acyltransferase (n-C18:1) | H+ + Octadecenoyl-ACP + 1-octadec-11-enoyl-sn-glycerol 3-phosphate -> ACP + 1,2-dioctadec-11-enoyl-sn-glycerol 3-phosphate | cytosol | 2.3.1.51 | LKI_RS01610 | -
rxn08300_c0: diacylglycerol kinase (n-C18:1) | ATP + 1,2-Diacyl-sn-glycerol dioctadec-11-enoyl <-> ADP + 1,2-dioctadec-11-enoyl-sn-glycerol 3-phosphate | cytosol | 2.7.1.107 | LKI_RS10310 | -
rxn08312_c0: CDP-diacylglycerol synthetase (n-C18:1) | CTP + 1,2-dioctadec-11-enoyl-sn-glycerol 3-phosphate <-> PPi + H+ + CDP-1,2-dioctadec-11-enoylglycerol | cytosol | 2.7.7.41 | LKI_RS01885 | -
rxn00621_c0: CTP:sn-glycerol-3-phosphate cytidylyltransferase | CTP + Glycerol-3-phosphate <-> PPi + CDPglycerol | cytosol | 2.7.7.39 | LKI_RS09405 | -
rxn08548_c0: glycerol-3-phosphate acyltransferase (C14:1) | 2 H+ + Glycerol-3-phosphate + Tetradecenoyl-ACP -> ACP + 1-tetradec-7-enoyl-sn-glycerol 3-phosphate | cytosol | 2.3.1.15 | LKI_RS09555 and LKI_RS03115 | -
rxn08085_c0: 1-tetradec-7-enoyl-sn-glycerol 3-phosphate O-acyltransferase (n-C14:1) | H+ + Tetradecenoyl-ACP + 1-tetradec-7-enoyl-sn-glycerol 3-phosphate -> ACP + 1,2-ditetradec-7-enoyl-sn-glycerol 3-phosphate | cytosol | 2.3.1.51 | LKI_RS01610 | -
rxn08550_c0: glycerol-3-phosphate acyltransferase (C16:1) | 2 H+ + Glycerol-3-phosphate + Hexadecenoyl-ACP -> ACP + 1-hexadec-9-enoyl-sn-glycerol 3-phosphate | cytosol | 2.3.1.15 | LKI_RS09555 and LKI_RS03115 | -
rxn08087_c0: 1-hexadec-7-enoyl-sn-glycerol 3-phosphate O-acyltransferase (n-C16:1) | H+ + Hexadecenoyl-ACP + 1-hexadec-9-enoyl-sn-glycerol 3-phosphate -> ACP + 1,2-dihexadec-9-enoyl-sn-glycerol 3-phosphate | cytosol | 2.3.1.51 | LKI_RS01610 | -
rxn08310_c0: CDP-diacylglycerol synthetase (n-C16:1) | CTP + 1,2-dihexadec-9-enoyl-sn-glycerol 3-phosphate <-> PPi + H+ + CDP-1,2-dihexadec-9-enoylglycerol | cytosol | 2.7.7.41 | LKI_RS01885 | -
rxn09112_c0: Phosphatidylglycerol synthase (n-C16:1) | Glycerol-3-phosphate + CDP-1,2-dihexadec-9-enoylglycerol <-> CMP + Phosphatidylglycerophosphate dihexadec-9-enoyl | cytosol | 2.7.8.5 | LKI_RS08755 | -
rxn08298_c0: diacylglycerol kinase (n-C16:1) | ATP + 1,2-Diacyl-sn-glycerol dihexadec-9-enoyl <-> ADP + 1,2-dihexadec-9-enoyl-sn-glycerol 3-phosphate | cytosol | 2.7.1.107 | LKI_RS10310 | -
rxn08549_c0: glycerol-3-phosphate acyltransferase (C16:0) | 2 H+ + Glycerol-3-phosphate + Palmitoyl-ACP -> ACP + 1-hexadecanoyl-sn-glycerol 3-phosphate | cytosol | 2.3.1.15 | LKI_RS09555 and LKI_RS03115 | -
rxn08086_c0: 1-hexadecanoyl-sn-glycerol 3-phosphate O-acyltransferase (n-C16:0) | H+ + Palmitoyl-ACP + 1-hexadecanoyl-sn-glycerol 3-phosphate -> ACP + 1,2-dihexadecanoyl-sn-glycerol 3-phosphate | cytosol | 2.3.1.51 | LKI_RS01610 | -
rxn08297_c0: diacylglycerol kinase (n-C16:0) | ATP + 1,2-Diacyl-sn-glycerol dihexadecanoyl <-> ADP + 1,2-dihexadecanoyl-sn-glycerol 3-phosphate | cytosol | 2.7.1.107 | LKI_RS10310 | -
rxn08309_c0: CDP-diacylglycerol synthetase (n-C16:0) | CTP + 1,2-dihexadecanoyl-sn-glycerol 3-phosphate <-> PPi + H+ + CDP-1,2-dihexadecanoylglycerol | cytosol | 2.7.7.41 | LKI_RS01885 | -
rxn00758_c0: sn-Glycero-3-phosphocholine glycerophosphohydrolase | H2O + Glycerophosphocholine -> H+ + Glycerol-3-phosphate + Choline | cytosol | 3.1.4.2, 3.1.4.46 | LKI_RS03240 and LKI_RS03370 and LKI_RS09850 | -
rxn01073_c0: sn-Glycero-3-phosphoethanolamine glycerophosphohydrolase | H2O + Glycerophosphoethanolamine -> H+ + Glycerol-3-phosphate + Aminoethanol | cytosol | 3.1.4.2, 3.1.4.46 | LKI_RS03240 and LKI_RS03370 and LKI_RS09850 | -